Nitrogen cycle - Nitrospirillum viridazoti
KEGG pathway nao01310
Organism: Nitrospirillum viridazoti (Prokaryotes > Bacteria > Alphaproteobacteria > Nitrospirillum)
Projected from a reference pathway through KEGG orthologs, so not all of it need apply to this organism.
Class: Pathway map

## Assimilatory nitrate reduction, nitrate => ammonia (module M00531, complete in this genome)
1. Nitrate => Nitrite. Nitrite + Acceptor + H2O <=> Nitrate + Reduced acceptor (R00798, EC 1.7.99.-). Catalysed by assimilatory nitrate reductase catalytic subunit: Y958_16150.
2. Nitrite => Ammonia. Ammonia + 3 NAD+ + 2 H2O <=> Nitrite + 3 NADH + 3 H+ (R00787, EC 1.7.1.4). Catalysed by nitrite reductase [NAD(P)H] small subunit: nirD (Y958_16155); nitrite reductase [NAD(P)H] large subunit: Y958_16160. Alternatively: Ammonia + 3 NADP+ + 2 H2O <=> Nitrite + 3 NADPH + 3 H+ (R00789, EC 1.7.1.4). Catalysed by nitrite reductase [NAD(P)H] small subunit: nirD; nitrite reductase [NAD(P)H] large subunit: Y958_16160.

## Further reactions
* Nitrogen => Ammonia. 16 ATP + Nitrogen + 8 Reduced ferredoxin + 8 H+ + 16 H2O <=> 16 Orthophosphate + 16 ADP + 8 Oxidized ferredoxin + 2 Ammonia + Hydrogen (R05185, EC 1.18.6.1). Catalysed by nitrogenase molybdenum-iron protein alpha chain: nifD (Y958_05335); nitrogenase iron protein NifH: nifH (Y958_05330); nitrogenase molybdenum-iron protein beta chain: nifK (Y958_05340).
* Nitrous oxide => Nitrogen. Nitrogen + 2 Ferricytochrome c + H2O <=> Nitrous oxide + 2 Ferrocytochrome c + 2 H+ (R02804, EC 1.7.2.4). Catalysed by nitrous-oxide reductase: nosZ (Y958_24960).

## Modules complete in this genome
* Assimilatory nitrate reduction, nitrate => ammonia (M00531)
* Nitrogen fixation, nitrogen => ammonia (M00175)
